Metabolic pathways - Tatumella citrea (part 4 of 9)
KEGG pathway tci01100
Organism: Tatumella citrea (Prokaryotes > Bacteria > Enterobacteria > Tatumella)
Derived from the reference map by orthology, which does not show that the pathway is active here.

## Nicotinate degradation, nicotinate => fumarate (module M00622, complete in this genome)
1) Nicotinate <=> 6-Hydroxynicotinate. Nicotinate + H2O + 2 Ferricytochrome <=> 6-Hydroxynicotinate + 2 Ferrocytochrome + 2 H+ (R09473, EC 1.17.2.1). Catalysed by nicotinate dehydrogenase subunit A: A7K98_12055; nicotinate dehydrogenase subunit B: A7K98_12050.
2) 6-Hydroxynicotinate <=> 2,5-Dihydroxypyridine. 6-Hydroxynicotinate + NADH + Oxygen + H+ <=> 2,5-Dihydroxypyridine + NAD+ + CO2 + H2O (R08764, EC 1.14.13.114). Catalysed by 6-hydroxynicotinate 3-monooxygenase: A7K98_12090.
3) 2,5-Dihydroxypyridine <=> N-Formylmaleamic acid. 2,5-Dihydroxypyridine + Oxygen <=> N-Formylmaleamic acid (R09125, EC 1.13.11.9). Catalysed by 2,5-dihydroxypyridine 5,6-dioxygenase: A7K98_12095.
4) N-Formylmaleamic acid <=> Maleamate. N-Formylmaleamic acid + H2O <=> Maleamate + Formate (R09126, EC 3.5.1.106). Catalysed by N-formylmaleamate deformylase: A7K98_12085.
5) Maleamate <=> Maleic acid. Maleic acid + Ammonia <=> Maleamate + H2O (R03540, EC 3.5.1.107). Catalysed by maleamate amidohydrolase: A7K98_12075.
6) Maleic acid <=> Fumarate (R01087, EC 5.2.1.1). Catalysed by maleate isomerase: A7K98_12080.

## Pyrimidine deoxyribonucleotide biosynthesis, UDP => dTTP (module M00938, complete in this genome)
1) UDP <=> dUDP. Reaction R02018 (A7K98_13570, A7K98_15660, A7K98_13575, A7K98_15665), as in step 7 of module M00053.
2) dUDP <=> dUTP. Reaction R02331 (A7K98_14840), as in step 8 of module M00053.
3) dUTP <=> dUMP. dUTP + H2O <=> dUMP + Diphosphate (R02100, EC 3.6.1.23). Catalysed by dUTP diphosphatase: A7K98_20110.
4) dUMP <=> dTMP. dUMP + 5,10-Methylenetetrahydrofolate <=> Dihydrofolate + dTMP (R02101, EC 2.1.1.45). Catalysed by thymidylate synthase: A7K98_04485.
5) dTMP <=> dTDP. ATP + dTMP <=> ADP + dTDP (R02094, EC 2.7.4.9). Catalysed by dTMP kinase: A7K98_07585.
6) dTDP <=> dTTP. ATP + dTDP <=> ADP + dTTP (R02093, EC 2.7.4.6). Catalysed by nucleoside-diphosphate kinase: A7K98_14840.

## Ornithine biosynthesis, glutamate => ornithine (module M00028, complete in this genome)
1) L-Glutamate <=> N-Acetyl-L-glutamate. Acetyl-CoA + L-Glutamate <=> CoA + N-Acetyl-L-glutamate (R00259, EC 2.3.1.1). Catalysed by amino-acid N-acetyltransferase: A7K98_04525.
2) N-Acetyl-L-glutamate <=> N-Acetyl-L-glutamate 5-phosphate. ATP + N-Acetyl-L-glutamate <=> ADP + N-Acetyl-L-glutamate 5-phosphate (R02649, EC 2.7.2.8). Catalysed by acetylglutamate kinase: A7K98_19795.
3) N-Acetyl-L-glutamate 5-phosphate <=> N-Acetyl-L-glutamate 5-semialdehyde. N-Acetyl-L-glutamate 5-semialdehyde + Orthophosphate + NADP+ <=> N-Acetyl-L-glutamate 5-phosphate + NADPH + H+ (R03443, EC 1.2.1.38). Catalysed by N-acetyl-gamma-glutamyl-phosphate reductase: A7K98_19800.
4) N-Acetyl-L-glutamate 5-semialdehyde <=> N-Acetylornithine. N-Acetylornithine + 2-Oxoglutarate <=> N-Acetyl-L-glutamate 5-semialdehyde + L-Glutamate (R02283, EC 2.6.1.11). Catalysed by acetylornithine/N-succinyldiaminopimelate aminotransferase: argD.
5) N-Acetylornithine <=> L-Ornithine. N-Acetylornithine + H2O <=> Acetate + L-Ornithine (R00669, EC 3.5.1.16). Catalysed by acetylornithine deacetylase: A7K98_16790, A7K98_19805.

## Guanine ribonucleotide biosynthesis, IMP => GDP,GTP (module M00050, complete in this genome)
1) IMP <=> Xanthosine 5'-phosphate. IMP + NAD+ + H2O <=> Xanthosine 5'-phosphate + NADH + H+ (R01130, EC 1.1.1.205). Catalysed by IMP dehydrogenase: A7K98_14785.
2) Xanthosine 5'-phosphate <=> GMP. ATP + Xanthosine 5'-phosphate + Ammonia <=> AMP + Diphosphate + GMP (R01230, EC 6.3.5.2). Catalysed by GMP synthase (glutamine-hydrolysing): A7K98_09320, A7K98_14780. Alternatively: ATP + Xanthosine 5'-phosphate + L-Glutamine + H2O <=> AMP + Diphosphate + GMP + L-Glutamate (R01231, EC 6.3.5.2). Catalysed by GMP synthase (glutamine-hydrolysing): A7K98_09320, A7K98_14780.
3) GMP <=> GDP. ATP + GMP <=> ADP + GDP (R00332, EC 2.7.4.8). Catalysed by guanylate kinase: A7K98_20915.
4) GDP <=> GTP. ATP + GDP <=> ADP + GTP (R00330, EC 2.7.4.6). Catalysed by nucleoside-diphosphate kinase: A7K98_14840.

## Pyrimidine ribonucleotide biosynthesis, UMP => UDP/UTP,CDP/CTP (module M00052, complete in this genome)
1) UMP <=> UDP. ATP + UMP <=> ADP + UDP (R00158, EC 2.7.4.22). Catalysed by uridylate kinase: A7K98_15900.
2) UDP <=> UTP. ATP + UDP <=> ADP + UTP (R00156, EC 2.7.4.6). Catalysed by nucleoside-diphosphate kinase: A7K98_14840.
3) UTP <=> CTP. ATP + UTP + Ammonia <=> ADP + Orthophosphate + CTP (R00571, EC 6.3.4.2). Catalysed by CTP synthase: A7K98_02015, A7K98_04675. Alternatively: ATP + UTP + L-Glutamine + H2O <=> ADP + Orthophosphate + CTP + L-Glutamate (R00573, EC 6.3.4.2). Catalysed by CTP synthase: A7K98_02015, A7K98_04675.
4) CTP <=> CDP. ATP + CDP <=> ADP + CTP (R00570, EC 2.7.4.6). Catalysed by nucleoside-diphosphate kinase: A7K98_14840.

## ADP-LDmanHep biosynthesis, sedoheptulose-7P => ADP-LDmanHep (module M00064, complete in this genome)
1) Sedoheptulose 7-phosphate <=> D-glycero-beta-D-manno-Heptose 7-phosphate (R05645, EC 5.3.1.28). Catalysed by D-sedoheptulose 7-phosphate isomerase: A7K98_15540.
2) D-glycero-beta-D-manno-Heptose 7-phosphate <=> D-glycero-beta-D-manno-Heptose 1,7-bisphosphate. ATP + D-glycero-beta-D-manno-Heptose 7-phosphate <=> ADP + D-glycero-beta-D-manno-Heptose 1,7-bisphosphate (R05646, EC 2.7.1.167). Catalysed by D-beta-D-heptose 7-phosphate kinase / D-beta-D-heptose 1-phosphate adenosyltransferase: A7K98_03230.
3) D-glycero-beta-D-manno-Heptose 1,7-bisphosphate <=> D-glycero-beta-D-manno-Heptose 1-phosphate. D-glycero-beta-D-manno-Heptose 1,7-bisphosphate + H2O <=> D-glycero-beta-D-manno-Heptose 1-phosphate + Orthophosphate (R05647, EC 3.1.3.82). Catalysed by D-glycero-D-manno-heptose 1,7-bisphosphate phosphatase: A7K98_15765.
4) D-glycero-beta-D-manno-Heptose 1-phosphate <=> ADP-D-glycero-beta-D-manno-heptose. ATP + D-glycero-beta-D-manno-Heptose 1-phosphate <=> Diphosphate + ADP-D-glycero-beta-D-manno-heptose (R05644, EC 2.7.7.70). Catalysed by D-beta-D-heptose 7-phosphate kinase / D-beta-D-heptose 1-phosphate adenosyltransferase: A7K98_03230.
5) ADP-D-glycero-beta-D-manno-heptose <=> ADP-L-glycero-beta-D-manno-heptose (R05176, EC 5.1.3.20). Catalysed by ADP-L-glycero-D-manno-heptose 6-epimerase: A7K98_20020.

## Histidine degradation, histidine => N-formiminoglutamate => glutamate (module M00045, complete in this genome)
1) L-Histidine <=> Urocanate. L-Histidine <=> Urocanate + Ammonia (R01168, EC 4.3.1.3). Catalysed by histidine ammonia-lyase: A7K98_02785.
2) Urocanate <=> 4-Imidazolone-5-propanoate. 4-Imidazolone-5-propanoate <=> Urocanate + H2O (R02914, EC 4.2.1.49). Catalysed by urocanate hydratase: A7K98_02810.
3) 4-Imidazolone-5-propanoate <=> N-Formimino-L-glutamate. 4-Imidazolone-5-propanoate + H2O <=> N-Formimino-L-glutamate (R02288, EC 3.5.2.7). Catalysed by imidazolonepropionase: A7K98_02820.
4) N-Formimino-L-glutamate <=> N-Formyl-L-glutamate. N-Formimino-L-glutamate + H2O <=> N-Formyl-L-glutamate + Ammonia (R02286, EC 3.5.3.13). Catalysed by formimidoylglutamate deiminase: A7K98_02770.
5) N-Formyl-L-glutamate <=> L-Glutamate. N-Formyl-L-glutamate + H2O <=> Formate + L-Glutamate (R00525, EC 3.5.1.68). Catalysed by N-formylglutamate deformylase: A7K98_02825.

## Pantothenate biosynthesis, valine/L-aspartate => pantothenate (module M00119, complete in this genome)
1) L-Valine <=> 3-Methyl-2-oxobutanoic acid. Reaction R01214 (A7K98_17190, A7K98_19690), as in step 5 of module M00019.
2) 3-Methyl-2-oxobutanoic acid <=> 2-Dehydropantoate. 5,10-Methylenetetrahydrofolate + 3-Methyl-2-oxobutanoic acid + H2O <=> Tetrahydrofolate + 2-Dehydropantoate (R01226, EC 2.1.2.11). Catalysed by 3-methyl-2-oxobutanoate hydroxymethyltransferase: A7K98_16005.
3) 2-Dehydropantoate <=> (R)-Pantoate. (R)-Pantoate + NADP+ <=> 2-Dehydropantoate + NADPH + H+ (R02472, EC 1.1.1.169). Catalysed by 2-dehydropantoate 2-reductase: A7K98_05280, A7K98_12670, A7K98_14655.
4) New starting compound: L-Aspartate <=> beta-Alanine. L-Aspartate <=> beta-Alanine + CO2 (R00489, EC 4.1.1.11). Catalysed by aspartate 1-decarboxylase: A7K98_16015.
5) (R)-Pantoate + beta-Alanine <=> Pantothenate. ATP + (R)-Pantoate + beta-Alanine <=> AMP + Diphosphate + Pantothenate (R02473, EC 6.3.2.1). Catalysed by pantoate--beta-alanine ligase: A7K98_16010.

## Coenzyme A biosynthesis, pantothenate => CoA (module M00120, complete in this genome)
1) Pantothenate <=> D-4'-Phosphopantothenate. ATP + Pantothenate <=> ADP + D-4'-Phosphopantothenate (R03018, EC 2.7.1.33). Catalysed by type I pantothenate kinase: A7K98_18445.
2) D-4'-Phosphopantothenate <=> (R)-4'-Phosphopantothenoyl-L-cysteine. CTP + D-4'-Phosphopantothenate + L-Cysteine <=> CMP + Diphosphate + (R)-4'-Phosphopantothenoyl-L-cysteine (R04231, EC 6.3.2.5). Catalysed by phosphopantothenoylcysteine decarboxylase / phosphopantothenate---cysteine ligase: A7K98_20105.
3) (R)-4'-Phosphopantothenoyl-L-cysteine <=> Pantetheine 4'-phosphate. (R)-4'-Phosphopantothenoyl-L-cysteine <=> Pantetheine 4'-phosphate + CO2 (R03269, EC 4.1.1.36). Catalysed by phosphopantothenoylcysteine decarboxylase / phosphopantothenate---cysteine ligase: A7K98_20105.
4) Pantetheine 4'-phosphate <=> Dephospho-CoA. ATP + Pantetheine 4'-phosphate <=> Diphosphate + Dephospho-CoA (R03035, EC 2.7.7.3). Catalysed by pantetheine-phosphate adenylyltransferase: A7K98_20080.
5) Dephospho-CoA <=> CoA. ATP + Dephospho-CoA <=> ADP + CoA (R00130, EC 2.7.1.24). Catalysed by dephospho-CoA kinase: A7K98_16135.

## Biotin biosynthesis, pimeloyl-ACP/CoA => biotin (module M00123, complete in this genome)
1) Pimeloyl-[acyl-carrier protein] <=> 8-Amino-7-oxononanoate. Pimeloyl-[acyl-carrier protein] + L-Alanine <=> 8-Amino-7-oxononanoate + Acyl-carrier protein + CO2 (R10124, EC 2.3.1.47). Catalysed by 8-amino-7-oxononanoate synthase: A7K98_06400, A7K98_08115.
2) New starting compound: Pimeloyl-CoA <=> 8-Amino-7-oxononanoate. Pimeloyl-CoA + L-Alanine <=> 8-Amino-7-oxononanoate + CoA + CO2 (R03210, EC 2.3.1.47). Catalysed by 8-amino-7-oxononanoate synthase: A7K98_06400, A7K98_08115.
3) 8-Amino-7-oxononanoate <=> 7,8-Diaminononanoate. S-Adenosyl-L-methionine + 8-Amino-7-oxononanoate <=> S-Adenosyl-4-methylthio-2-oxobutanoate + 7,8-Diaminononanoate (R03231, EC 2.6.1.62). Catalysed by adenosylmethionine---8-amino-7-oxononanoate aminotransferase: A7K98_06390.
4) 7,8-Diaminononanoate <=> Dethiobiotin. ATP + 7,8-Diaminononanoate + CO2 <=> ADP + Orthophosphate + Dethiobiotin (R03182, EC 6.3.3.3). Catalysed by dethiobiotin synthetase: A7K98_06410, A7K98_09930.
5) Dethiobiotin <=> Biotin. Dethiobiotin + Sulfur donor + 2 S-Adenosyl-L-methionine + 2 e- + 2 H+ <=> Biotin + 2 L-Methionine + 2 5'-Deoxyadenosine (R01078, EC 2.8.1.6). Catalysed by biotin synthase: A7K98_06395.

## Ascorbate degradation, ascorbate => D-xylulose-5P (module M00550, complete in this genome)
1) Ascorbate <=> L-Ascorbate 6-phosphate. Protein N(pi)-phospho-L-histidine + Ascorbate <=> Protein histidine + L-Ascorbate 6-phosphate (R07671, EC 2.7.1.194). Catalysed by ascorbate PTS system EIIA or EIIAB component: A7K98_07280; ascorbate PTS system EIIB component: A7K98_07275, A7K98_09235; ascorbate PTS system EIIC component: A7K98_09230.
2) L-Ascorbate 6-phosphate <=> 3-Dehydro-L-gulonate 6-phosphate. L-Ascorbate 6-phosphate + H2O <=> 3-Dehydro-L-gulonate 6-phosphate (R07677, EC 3.1.1.-). Catalysed by L-ascorbate 6-phosphate lactonase: A7K98_09225.
3) 3-Dehydro-L-gulonate 6-phosphate <=> L-Xylulose 5-phosphate. 3-Dehydro-L-gulonate 6-phosphate + H+ <=> L-Xylulose 5-phosphate + CO2 (R07125, EC 4.1.1.85). Catalysed by 3-dehydro-L-gulonate-6-phosphate decarboxylase: sgbH (A7K98_02575), ulaD (A7K98_09240).
4) L-Xylulose 5-phosphate <=> L-Ribulose 5-phosphate. L-Ribulose 5-phosphate <=> L-Xylulose 5-phosphate (R03244, EC 5.1.3.22). Catalysed by L-ribulose-5-phosphate 3-epimerase: A7K98_02570, A7K98_09245.
5) L-Ribulose 5-phosphate <=> D-Xylulose 5-phosphate (R05850, EC 5.1.3.4). Catalysed by L-ribulose-5-phosphate 4-epimerase: A7K98_02565, A7K98_09250, A7K98_17690.

## Galactonate degradation, De Ley-Doudoroff pathway, galactonate => glycerate-3P (module M00552, complete in this genome)
1) D-Galactonate <=> 2-Dehydro-3-deoxy-D-galactonate. D-Galactonate <=> 2-Dehydro-3-deoxy-D-galactonate + H2O (R03033, EC 4.2.1.6). Catalysed by galactonate dehydratase: A7K98_02345.
2) 2-Dehydro-3-deoxy-D-galactonate <=> 2-Dehydro-3-deoxy-6-phospho-D-galactonate. ATP + 2-Dehydro-3-deoxy-D-galactonate <=> ADP + 2-Dehydro-3-deoxy-6-phospho-D-galactonate (R03387, EC 2.7.1.58). Catalysed by 2-dehydro-3-deoxygalactonokinase: A7K98_02335.
3) 2-Dehydro-3-deoxy-6-phospho-D-galactonate <=> D-Glyceraldehyde 3-phosphate. 2-Dehydro-3-deoxy-6-phospho-D-galactonate <=> Pyruvate + D-Glyceraldehyde 3-phosphate (R01064, EC 4.1.2.21). Catalysed by 2-dehydro-3-deoxyphosphogalactonate aldolase: A7K98_02340.
4) D-Glyceraldehyde 3-phosphate <=> 3-Phospho-D-glyceroyl phosphate. Reaction R01061 (A7K98_10455), as in step 6 of module M00001.
5) 3-Phospho-D-glyceroyl phosphate <=> 3-Phospho-D-glycerate. Reaction R01512 (A7K98_04040), as in step 7 of module M00001.

## Arginine succinyltransferase pathway, arginine => glutamate (module M00879, complete in this genome)
1) L-Arginine <=> N2-Succinyl-L-arginine. Succinyl-CoA + L-Arginine <=> CoA + N2-Succinyl-L-arginine (R00832, EC 2.3.1.109). Catalysed by arginine N-succinyltransferase: A7K98_08470.
2) N2-Succinyl-L-arginine <=> N2-Succinyl-L-ornithine. N2-Succinyl-L-arginine + 2 H2O <=> N2-Succinyl-L-ornithine + CO2 + 2 Ammonia (R04189, EC 3.5.3.23). Catalysed by succinylarginine dihydrolase: A7K98_08480.
3) N2-Succinyl-L-ornithine <=> N-Succinyl-L-glutamate 5-semialdehyde. N2-Succinyl-L-ornithine + 2-Oxoglutarate <=> N-Succinyl-L-glutamate 5-semialdehyde + L-Glutamate (R04217, EC 2.6.1.81). Catalysed by succinylornithine aminotransferase: A7K98_08465.
4) N-Succinyl-L-glutamate 5-semialdehyde <=> N-Succinyl-L-glutamate. N-Succinyl-L-glutamate 5-semialdehyde + NAD+ + H2O <=> N-Succinyl-L-glutamate + NADH + H+ (R05049, EC 1.2.1.71). Catalysed by succinylglutamic semialdehyde dehydrogenase: A7K98_08475.
5) N-Succinyl-L-glutamate <=> L-Glutamate. N-Succinyl-L-glutamate + H2O <=> L-Glutamate + Succinate (R00411, EC 3.5.1.96). Catalysed by succinylglutamate desuccinylase: A7K98_08485.

## Molybdenum cofactor biosynthesis, GTP => molybdenum cofactor (module M00880, complete in this genome)
1) GTP <=> (8S)-3',8-Cyclo-7,8-dihydroguanosine 5'-triphosphate. GTP + S-Adenosyl-L-methionine + Reduced acceptor <=> (8S)-3',8-Cyclo-7,8-dihydroguanosine 5'-triphosphate + 5'-Deoxyadenosine + L-Methionine + Acceptor (R09394, EC 4.1.99.22). Catalysed by GTP 3',8-cyclase: moaA (A7K98_06430).
2) (8S)-3',8-Cyclo-7,8-dihydroguanosine 5'-triphosphate <=> Precursor Z. (8S)-3',8-Cyclo-7,8-dihydroguanosine 5'-triphosphate + H2O <=> Precursor Z + Diphosphate (R11372, EC 4.6.1.17). Catalysed by cyclic pyranopterin monophosphate synthase: A7K98_06440.
3) Precursor Z <=> Molybdopterin. Precursor Z + 2 Thiocarboxy-[sulfur-carrier protein] <=> Molybdopterin + 2 Sulfur-carrier protein (R09395, EC 2.8.1.12). Catalysed by molybdopterin synthase catalytic subunit: moaE (A7K98_06450).
4) Molybdopterin <=> Adenylated molybdopterin. ATP + Molybdopterin <=> Diphosphate + Adenylated molybdopterin (R09726, EC 2.7.7.75). Catalysed by molybdopterin adenylyltransferase: A7K98_06435; molybdopterin adenylyltransferase: A7K98_16450.
5) Adenylated molybdopterin <=> Molybdoenzyme molybdenum cofactor. Adenylated molybdopterin + Molybdate <=> Molybdoenzyme molybdenum cofactor + AMP + H2O (R09735, EC 2.10.1.1). Catalysed by molybdopterin molybdotransferase: A7K98_06595.

## Pyrimidine degradation, uracil => 3-hydroxypropanoate (module M00939, complete in this genome)
1) Uracil <=> (Z)-3-Ureidoacrylate peracid. Uracil + Reduced FMN + Oxygen <=> (Z)-3-Ureidoacrylate peracid + FMN (R09936, EC 1.14.99.46). Catalysed by pyrimidine oxygenase: A7K98_09280; flavin reductase: A7K98_09260.
2) (Z)-3-Ureidoacrylate peracid <=> (Z)-3-Peroxyaminoacrylate. (Z)-3-Ureidoacrylate peracid + H2O <=> (Z)-3-Peroxyaminoacrylate + Carbamate (R09947, EC 3.5.1.110). Catalysed by ureidoacrylate peracid hydrolase: A7K98_09275.
3) (Z)-3-Peroxyaminoacrylate <=> Aminoacrylate (R09982). Catalysed by aminoacrylate peracid reductase: A7K98_09270.
4) Aminoacrylate <=> 3-Oxopropanoate. Aminoacrylate + H2O <=> 3-Oxopropanoate + Ammonia (R09983, EC 3.5.1.-). Catalysed by aminoacrylate hydrolase: A7K98_09265.
5) 3-Oxopropanoate <=> 3-Hydroxypropanoate. 3-Hydroxypropanoate + NADP+ <=> 3-Oxopropanoate + NADPH + H+ (R09289, EC 1.1.1.-). Catalysed by 3-hydroxypropanoate dehydrogenase: A7K98_09295; 3-hydroxy acid dehydrogenase / malonic semialdehyde reductase: A7K98_08200, A7K98_09915.

## Adenine ribonucleotide biosynthesis, IMP => ADP,ATP (module M00049, complete in this genome)
1) IMP <=> N6-(1,2-Dicarboxyethyl)-AMP. GTP + IMP + L-Aspartate <=> GDP + Orthophosphate + N6-(1,2-Dicarboxyethyl)-AMP (R01135, EC 6.3.4.4). Catalysed by adenylosuccinate synthase: A7K98_17135.
2) N6-(1,2-Dicarboxyethyl)-AMP <=> AMP. N6-(1,2-Dicarboxyethyl)-AMP <=> Fumarate + AMP (R01083, EC 4.3.2.2). Catalysed by adenylosuccinate lyase: A7K98_07715.
3) AMP <=> ADP. ATP + AMP <=> 2 ADP (R00127, EC 2.7.4.3). Catalysed by adenylate kinase: A7K98_05515.
4) ADP <=> ATP. ATP + NDP <=> ADP + Nucleoside triphosphate (R00331, EC 2.7.4.6). Catalysed by nucleoside-diphosphate kinase: A7K98_14840.

## Polyamine biosynthesis, arginine => agmatine => putrescine => spermidine (module M00133, complete in this genome)
1) L-Arginine <=> Agmatine. L-Arginine <=> Agmatine + CO2 (R00566, EC 4.1.1.19). Catalysed by arginine decarboxylase: A7K98_04540; arginine decarboxylase: A7K98_03975.
2) Agmatine <=> Putrescine. Agmatine + H2O <=> Putrescine + Urea (R01157, EC 3.5.3.11). Catalysed by agmatinase: A7K98_03980.
3) New starting compound: S-Adenosyl-L-methionine <=> S-Adenosylmethioninamine. Reaction R00178 (A7K98_16050), as in step 2 of module M00034.
4) S-Adenosylmethioninamine + Putrescine <=> Spermidine. Reaction R01920 (A7K98_16045), as in step 3 of module M00034.

## CMP-KDO biosynthesis, ribulose-5P => CMP-KDO (module M00063, complete in this genome)
1) D-Ribulose 5-phosphate <=> D-Arabinose 5-phosphate. D-Arabinose 5-phosphate <=> D-Ribulose 5-phosphate (R01530, EC 5.3.1.13). Catalysed by arabinose-5-phosphate isomerase: A7K98_01075.
2) D-Arabinose 5-phosphate <=> 3-Deoxy-D-manno-octulosonate 8-phosphate. 3-Deoxy-D-manno-octulosonate 8-phosphate + Orthophosphate <=> Phosphoenolpyruvate + D-Arabinose 5-phosphate + H2O (R03254, EC 2.5.1.55). Catalysed by 2-dehydro-3-deoxyphosphooctonate aldolase (KDO 8-P synthase): A7K98_08380.
3) 3-Deoxy-D-manno-octulosonate 8-phosphate <=> 3-Deoxy-D-manno-octulosonate. 3-Deoxy-D-manno-octulosonate 8-phosphate + H2O <=> 3-Deoxy-D-manno-octulosonate + Orthophosphate (R03350, EC 3.1.3.45). Catalysed by 3-deoxy-D-manno-octulosonate 8-phosphate phosphatase (KDO 8-P phosphatase): A7K98_01070.
4) 3-Deoxy-D-manno-octulosonate <=> CMP-3-deoxy-D-manno-octulosonate. CTP + 3-Deoxy-D-manno-octulosonate <=> Diphosphate + CMP-3-deoxy-D-manno-octulosonate (R03351, EC 2.7.7.38). Catalysed by 3-deoxy-manno-octulosonate cytidylyltransferase (CMP-KDO synthetase): A7K98_06860.

## Assimilatory sulfate reduction, sulfate => H2S (module M00176, complete in this genome)
1) Sulfate <=> Adenylyl sulfate. ATP + Sulfate <=> Diphosphate + Adenylyl sulfate (R00529, EC 2.7.7.4). Catalysed by sulfate adenylyltransferase subunit 1: A7K98_04800; sulfate adenylyltransferase subunit 2: A7K98_04795.
2) Adenylyl sulfate <=> 3'-Phosphoadenylyl sulfate. ATP + Adenylyl sulfate <=> ADP + 3'-Phosphoadenylyl sulfate (R00509, EC 2.7.1.25). Catalysed by adenylylsulfate kinase: A7K98_04805.
3) 3'-Phosphoadenylyl sulfate <=> Sulfite. Thioredoxin + 3'-Phosphoadenylyl sulfate <=> Thioredoxin disulfide + Sulfite + Adenosine 3',5'-bisphosphate (R02021, EC 1.8.4.8). Catalysed by phosphoadenosine phosphosulfate reductase: A7K98_04780.
4) Sulfite <=> Hydrogen sulfide. Hydrogen sulfide + 3 NADP+ + 3 H2O <=> Sulfite + 3 NADPH + 3 H+ (R00858, EC 1.8.1.2). Catalysed by sulfite reductase (NADPH) flavoprotein alpha-component: A7K98_04770, A7K98_20595; sulfite reductase (NADPH) hemoprotein beta-component: A7K98_04775.

## Glycine cleavage system (module M00621, complete in this genome)
1) Glycine + Lipoylprotein <=> [Protein]-S8-aminomethyldihydrolipoyllysine + CO2 (R03425, EC 1.4.4.2). Catalysed by glycine cleavage system P protein (glycine dehydrogenase): A7K98_04165.
2) [Protein]-S8-aminomethyldihydrolipoyllysine + Tetrahydrofolate <=> Dihydrolipoylprotein + 5,10-Methylenetetrahydrofolate + Ammonia (R04125, EC 2.1.2.10). Catalysed by glycine cleavage system T protein (aminomethyltransferase): gcvT (A7K98_04155).
3) Dihydrolipoylprotein <=> Lipoylprotein. Dihydrolipoylprotein + NAD+ <=> Lipoylprotein + NADH + H+ (R03815, EC 1.8.1.4). Catalysed by dihydrolipoyl dehydrogenase: A7K98_16075.
4) From the substrate of step 2: Glycine + Tetrahydrofolate <=> Ammonia + 5,10-Methylenetetrahydrofolate. Glycine + Tetrahydrofolate + NAD+ <=> 5,10-Methylenetetrahydrofolate + Ammonia + CO2 + NADH + H+ (R01221, EC 1.4.1.27). Catalysed by glycine cleavage system P protein (glycine dehydrogenase): A7K98_04165; dihydrolipoyl dehydrogenase: A7K98_16075; glycine cleavage system T protein (aminomethyltransferase): gcvT; glycine cleavage system H protein: A7K98_04160.

## Galactose degradation, Leloir pathway, galactose => alpha-D-glucose-1P (module M00632, complete in this genome)
1) D-Galactose <=> alpha-D-Galactose (R10619, EC 5.1.3.3). Catalysed by aldose 1-epimerase: A7K98_06350.
2) alpha-D-Galactose <=> alpha-D-Galactose 1-phosphate. ATP + alpha-D-Galactose <=> ADP + alpha-D-Galactose 1-phosphate (R01092, EC 2.7.1.6). Catalysed by galactokinase: A7K98_06355.
3) alpha-D-Galactose 1-phosphate + UDP-glucose <=> UDP-alpha-D-galactose + D-Glucose 1-phosphate. UDP-glucose + alpha-D-Galactose 1-phosphate <=> D-Glucose 1-phosphate + UDP-alpha-D-galactose (R00955, EC 2.7.7.12). Catalysed by UDPglucose--hexose-1-phosphate uridylyltransferase: A7K98_06360.
4) UDP-alpha-D-galactose <=> UDP-glucose. UDP-glucose <=> UDP-alpha-D-galactose (R00291, EC 5.1.3.2). Catalysed by UDP-glucose 4-epimerase: A7K98_13190.

## Leucine biosynthesis, 2-oxoisovalerate => 2-oxoisocaproate (module M00432, complete in this genome)
1) 3-Methyl-2-oxobutanoic acid + Acetyl-CoA <=> alpha-Isopropylmalate. alpha-Isopropylmalate + CoA <=> Acetyl-CoA + 3-Methyl-2-oxobutanoic acid + H2O (R01213, EC 2.3.3.13). Catalysed by 2-isopropylmalate synthase: A7K98_05780, A7K98_16260.
2) alpha-Isopropylmalate => (2R,3S)-3-Isopropylmalate. alpha-Isopropylmalate <=> 2-Isopropylmaleate + H2O (R03968, EC 4.2.1.33). Catalysed by 3-isopropylmalate/(R)-2-methylmalate dehydratase large subunit: A7K98_16270; 3-isopropylmalate/(R)-2-methylmalate dehydratase small subunit: A7K98_16275. Then: (2R,3S)-3-Isopropylmalate <=> 2-Isopropylmaleate + H2O (R04001, EC 4.2.1.33). Catalysed by 3-isopropylmalate/(R)-2-methylmalate dehydratase large subunit: A7K98_16270; 3-isopropylmalate/(R)-2-methylmalate dehydratase small subunit: A7K98_16275.
3) (2R,3S)-3-Isopropylmalate <=> 4-Methyl-2-oxopentanoate. (2R,3S)-3-Isopropylmalate + NAD+ <=> (2S)-2-Isopropyl-3-oxosuccinate + NADH + H+ (R04426, EC 1.1.1.85). Catalysed by 3-isopropylmalate dehydrogenase: A7K98_16265. Then: 4-Methyl-2-oxopentanoate + CO2 <=> (2S)-2-Isopropyl-3-oxosuccinate (R01652). Non-enzymatic.

## Fatty acid biosynthesis, initiation (module M00082, complete in this genome)
1) Acetyl-CoA <=> Malonyl-CoA. ATP + Acetyl-CoA + HCO3- <=> ADP + Orthophosphate + Malonyl-CoA (R00742, EC 6.4.1.2). Catalysed by acetyl-CoA carboxylase, biotin carboxylase subunit: A7K98_00870; acetyl-CoA carboxylase carboxyl transferase subunit alpha: A7K98_15830; acetyl-CoA carboxylase carboxyl transferase subunit beta: A7K98_13775; acetyl-CoA carboxylase biotin carboxyl carrier protein: A7K98_00875, A7K98_02985.
2) Malonyl-CoA <=> Malonyl-[acyl-carrier protein]. Malonyl-CoA + Acyl-carrier protein <=> CoA + Malonyl-[acyl-carrier protein] (R01626, EC 2.3.1.39). Catalysed by [acyl-carrier-protein] S-malonyltransferase: A7K98_07555.
3) From the substrate of step 1: Acetyl-CoA <=> Acetyl-[acyl-carrier protein]. Reaction R01624. No gene is listed for this step.
4) Acetyl-[acyl-carrier protein] + Malonyl-[acyl-carrier protein] <=> Acetoacetyl-[acp]. Reaction R04355 (A7K98_13830, A7K98_07570), as in step 1 of module M00083.
* Alternative to steps 3-4: Acetyl-CoA + Malonyl-[acyl-carrier protein] <=> Acetoacetyl-[acp]. Acetyl-CoA + Malonyl-[acyl-carrier protein] <=> Acetoacetyl-[acp] + CoA + CO2 (R10707, EC 2.3.1.180). Catalysed by 3-oxoacyl-[acyl-carrier-protein] synthase III: A7K98_07550.

## dTDP-L-Rha biosynthesis, Glc-1P => dTDP-L-Rha (module M00793, complete in this genome)
1) D-Glucose 1-phosphate <=> dTDP-glucose. dTTP + D-Glucose 1-phosphate <=> Diphosphate + dTDP-glucose (R02328, EC 2.7.7.24). Catalysed by glucose-1-phosphate thymidylyltransferase: A7K98_04265.
2) dTDP-glucose <=> dTDP-4-oxo-6-deoxy-D-glucose. dTDP-glucose <=> dTDP-4-oxo-6-deoxy-D-glucose + H2O (R06513, EC 4.2.1.46). Catalysed by dTDP-glucose 4,6-dehydratase: A7K98_04260.
3) dTDP-4-oxo-6-deoxy-D-glucose <=> dTDP-4-dehydro-beta-L-rhamnose (R06514, EC 5.1.3.13). Catalysed by dTDP-4-dehydrorhamnose 3,5-epimerase: A7K98_04270.
4) dTDP-4-dehydro-beta-L-rhamnose <=> dTDP-L-rhamnose. dTDP-L-rhamnose + NADP+ <=> dTDP-4-dehydro-beta-L-rhamnose + NADPH + H+ (R02777, EC 1.1.1.133). Catalysed by dTDP-4-dehydrorhamnose reductase: A7K98_04310.

## Glycogen biosynthesis, glucose-1P => glycogen/starch (module M00854, complete in this genome)
1) D-Glucose 1-phosphate <=> UDP-glucose. UTP + D-Glucose 1-phosphate <=> Diphosphate + UDP-glucose (R00289, EC 2.7.7.9). Catalysed by UTP--glucose-1-phosphate uridylyltransferase: A7K98_10365, A7K98_13195.
2) UDP-glucose <=> Amylose. Reaction R00292. No gene is listed for this step.
3) From the substrate of step 1: D-Glucose 1-phosphate <=> ADP-glucose. ATP + D-Glucose 1-phosphate <=> Diphosphate + ADP-glucose (R00948, EC 2.7.7.27). Catalysed by glucose-1-phosphate adenylyltransferase: A7K98_13995.
4) ADP-glucose <=> Amylose. ADP-glucose + Amylose <=> ADP + Amylose (R02421, EC 2.4.1.21). Catalysed by starch synthase: A7K98_13990.
5) Amylose <=> Starch (R02110, EC 2.4.1.18). Catalysed by 1,4-alpha-glucan branching enzyme: A7K98_14005.

## Lipoic acid biosynthesis, plants and bacteria, octanoyl-ACP => dihydrolipoyl-E2/H (module M00881, complete in this genome)
1) Octanoyl-[acp] <=> [Lipoyl-carrier protein E2]-N6-octanoyl-L-lysine. Octanoyl-[acp] + Lipoyl-carrier protein E2 <=> [Lipoyl-carrier protein E2]-N6-octanoyl-L-lysine + Acyl-carrier protein (R12427, EC 2.3.1.181). Catalysed by lipoyl(octanoyl) transferase: A7K98_05925.
2) [Lipoyl-carrier protein E2]-N6-octanoyl-L-lysine <=> Enzyme N6-(dihydrolipoyl)lysine. [Lipoyl-carrier protein E2]-N6-octanoyl-L-lysine + [Fe-S] cluster scaffold protein carrying a [4Fe-4S]2+ cluster + 2 S-Adenosyl-L-methionine + 2 Reduced [2Fe-2S] ferredoxin + 8 H+ <=> Enzyme N6-(dihydrolipoyl)lysine + [Fe-S] cluster scaffold protein + 2 Hydrogen sulfide + 4 Fe2+ + 2 L-Methionine + 2 5'-Deoxyadenosine + 2 Oxidized [2Fe-2S] ferredoxin (R12423, EC 2.8.1.8). Catalysed by lipoyl synthase: A7K98_05920.
3) From the substrate of step 1: Octanoyl-[acp] <=> [Glycine cleavage system H]-N6-octanoyl-L-lysine. Octanoyl-[acp] + Glycine cleavage system H <=> [Glycine cleavage system H]-N6-octanoyl-L-lysine + Acyl-carrier protein (R12428, EC 2.3.1.181). Catalysed by lipoyl(octanoyl) transferase: A7K98_05925.
4) [Glycine cleavage system H]-N6-octanoyl-L-lysine <=> Dihydrolipoylprotein. [Glycine cleavage system H]-N6-octanoyl-L-lysine + [Fe-S] cluster scaffold protein carrying a [4Fe-4S]2+ cluster + 2 S-Adenosyl-L-methionine + 2 Reduced [2Fe-2S] ferredoxin + 8 H+ <=> Dihydrolipoylprotein + [Fe-S] cluster scaffold protein + 2 Hydrogen sulfide + 4 Fe2+ + 2 L-Methionine + 2 5'-Deoxyadenosine + 2 Oxidized [2Fe-2S] ferredoxin (R12424, EC 2.8.1.8). Catalysed by lipoyl synthase: A7K98_05920.

## Hydroxyproline degradation, trans-4-hydroxy-L-proline => 2-oxoglutarate (module M00948, complete in this genome)
1) Hydroxyproline <=> cis-4-Hydroxy-D-proline (R03296, EC 5.1.1.8). Catalysed by 4-hydroxyproline epimerase: A7K98_02935.
2) cis-4-Hydroxy-D-proline <=> 1-Pyrroline-4-hydroxy-2-carboxylate. cis-4-Hydroxy-D-proline + Acceptor <=> 1-Pyrroline-4-hydroxy-2-carboxylate + Reduced acceptor (R11428, EC 1.5.99.-). Catalysed by D-hydroxyproline dehydrogenase subunit beta: A7K98_02930; D-hydroxyproline dehydrogenase subunit alpha: A7K98_02920; D-hydroxyproline dehydrogenase subunit gamma: A7K98_02925, A7K98_19420.
3) 1-Pyrroline-4-hydroxy-2-carboxylate <=> 2,5-Dioxopentanoate. 1-Pyrroline-4-hydroxy-2-carboxylate + H2O <=> 2,5-Dioxopentanoate + Ammonia (R02280, EC 3.5.4.22). Catalysed by 1-pyrroline-4-hydroxy-2-carboxylate deaminase: A7K98_03660.
4) 2,5-Dioxopentanoate <=> 2-Oxoglutarate. 2,5-Dioxopentanoate + NADP+ + H2O <=> 2-Oxoglutarate + NADPH + H+ (R00264, EC 1.2.1.26, 1.2.1.3). Catalysed by aldehyde dehydrogenase (NAD+): A7K98_09540, A7K98_19360; 2,5-dioxopentanoate dehydrogenase: A7K98_02915.

## Thiamine salvage pathway, HMP/HET => TMP (module M00899, complete in this genome)
1) 5-(2-Hydroxyethyl)-4-methylthiazole <=> 4-Methyl-5-(2-phosphooxyethyl)thiazole. ATP + 5-(2-Hydroxyethyl)-4-methylthiazole <=> ADP + 4-Methyl-5-(2-phosphooxyethyl)thiazole (R04448, EC 2.7.1.50). Catalysed by hydroxyethylthiazole kinase: A7K98_13270.
2) New starting compound: 4-Amino-5-hydroxymethyl-2-methylpyrimidine <=> 4-Amino-2-methyl-5-(phosphooxymethyl)pyrimidine. ATP + 4-Amino-5-hydroxymethyl-2-methylpyrimidine <=> ADP + 4-Amino-2-methyl-5-(phosphooxymethyl)pyrimidine (R03471, EC 2.7.1.49). Catalysed by hydroxymethylpyrimidine/phosphomethylpyrimidine kinase: A7K98_13265.
